One subsystem of Model Exported from COBRA Toolbox (emilpaulitz/PCM), a genome-scale metabolic model of an organism or community that the file does not name: 29 reactions and 10 genes.

reaction | equation | compartment | EC | gene rule | PMID
L-tyrosine:tRNA(Tyr) ligase (AMP-forming) | Adenosine 5-triphosphate + L-Tyrosine + tRNA(Tyr) → Adenosine 5-monophosphate + Diphosphate, Pyrophosphate + L-Tyrosyl-tRNA(Tyr) | chloroplast | - | ATBla_1_3G11740 | -
L-Cysteine:tRNA(Cys) ligase (AMP-forming) (reversible) | Adenosine 5-monophosphate + Diphosphate, Pyrophosphate + L-Cysteinyl-tRNA(Cys) → Adenosine 5-triphosphate + Cysteine + tRNA(Cys) | chloroplast | - | ATBla_1_2G30450 | -
L-alanine:tRNA(Ala) ligase (AMP-forming) | Adenosine 5-triphosphate + L-Alanine + tRNA(Ala) → Adenosine 5-monophosphate + Diphosphate, Pyrophosphate + L-Alanyl-tRNA | chloroplast | - | ATBla_1_5G29650 | -
L-glutamine:tRNA(Gln) ligase (AMP-forming) (reversible) | Adenosine 5-monophosphate + Diphosphate, Pyrophosphate + Glutaminyl-tRNA → Adenosine 5-triphosphate + Glutamine + tRNA(Gln) | chloroplast | - | - | -
L-arginine:tRNA(Arg) ligase (AMP-forming) | Adenosine 5-triphosphate + L-Arginine + tRNA(Arg) → Adenosine 5-monophosphate + Diphosphate, Pyrophosphate + L-Arginyl-tRNA(Arg) | chloroplast | - | - | -
L-histidine:tRNA(His) ligase (AMP-forming) (reversible) | Adenosine 5-monophosphate + Diphosphate, Pyrophosphate + L-Histidyl-tRNA(His) → Adenosine 5-triphosphate + L-Histidine + tRNA(His) | chloroplast | - | - | -
L-asparagine:tRNA(Asn) ligase (AMP-forming) | Adenosine 5-triphosphate + L-Asparagine + tRNA(Asn) → Adenosine 5-monophosphate + Diphosphate, Pyrophosphate + L-Asparaginyl-tRNA(Asn) | chloroplast | - | ATBla_1_4G24470 | -
L-Isoleucine:tRNA(Ile) ligase (AMP-forming) (reversible) | Adenosine 5-monophosphate + Diphosphate, Pyrophosphate + L-Isoleucyl-tRNA(Ile) → Adenosine 5-triphosphate + L-Isoleucine + tRNA(Ile) | chloroplast | - | ATBla_1_5G48040 | -
L-Cysteine:tRNA(Cys) ligase (AMP-forming) | Adenosine 5-triphosphate + Cysteine + tRNA(Cys) → Adenosine 5-monophosphate + Diphosphate, Pyrophosphate + L-Cysteinyl-tRNA(Cys) | chloroplast | - | ATBla_1_2G30450 | -
L-leucine:tRNA(Leu) ligase (AMP-forming) (reversible) | Adenosine 5-monophosphate + Diphosphate, Pyrophosphate + L-Leucyl-tRNA → Adenosine 5-triphosphate + L-Leucine + tRNA(Leu) | chloroplast | - | - | -
L-glutamine:tRNA(Gln) ligase (AMP-forming) | Adenosine 5-triphosphate + Glutamine + tRNA(Gln) → Adenosine 5-monophosphate + Diphosphate, Pyrophosphate + Glutaminyl-tRNA | chloroplast | - | - | -
L-Methionine:tRNAMet ligase (AMP-forming) (reversible) | Adenosine 5-monophosphate + Diphosphate, Pyrophosphate + L-Methionyl-tRNA → Adenosine 5-triphosphate + L-Methionine + tRNA(Met) | chloroplast | - | ATBla_1_3G50960 | -
glycine:tRNA(Gly) ligase (AMP-forming) | Adenosine 5-triphosphate + Glycine + tRNA(Gly) → Adenosine 5-monophosphate + Diphosphate, Pyrophosphate + Glycyl-tRNA(Gly) | chloroplast | - | ATBla_1_3G43890 | -
L-phenylalanine:tRNA(Ala) ligase (AMP-forming) (reversible) | Adenosine 5-monophosphate + Diphosphate, Pyrophosphate + L-Phenylalanyl-tRNA(Phe) → Adenosine 5-triphosphate + tRNA(Phe) + Phenylalanine | chloroplast | - | - | -
L-histidine:tRNA(His) ligase (AMP-forming) | Adenosine 5-triphosphate + L-Histidine + tRNA(His) → Adenosine 5-monophosphate + Diphosphate, Pyrophosphate + L-Histidyl-tRNA(His) | chloroplast | - | - | -
L-threonine:tRNA(Thr) ligase (AMP-forming) (reversible) | Adenosine 5-monophosphate + Diphosphate, Pyrophosphate + L-Threonyl-tRNA(Thr) → Adenosine 5-triphosphate + L-Threonine + tRNA(Thr) | chloroplast | - | - | -
L-Isoleucine:tRNA(Ile) ligase (AMP-forming) | Adenosine 5-triphosphate + L-Isoleucine + tRNA(Ile) → Adenosine 5-monophosphate + Diphosphate, Pyrophosphate + L-Isoleucyl-tRNA(Ile) | chloroplast | - | ATBla_1_5G48040 | -
L-Tryptophan -tRNA(Trp) ligase (AMP-forming) (reversible) | Adenosine 5-monophosphate + Diphosphate, Pyrophosphate + L-Tryptophanyl-tRNA(Trp) → Adenosine 5-triphosphate + L-Tryptophan + tRNA(Trp) | chloroplast | - | ATBla_1_2G25390 | -
L-leucine:tRNA(Leu) ligase (AMP-forming) | Adenosine 5-triphosphate + L-Leucine + tRNA(Leu) → Adenosine 5-monophosphate + Diphosphate, Pyrophosphate + L-Leucyl-tRNA | chloroplast | - | - | -
L-Valine:tRNAVal ligase (AMP-forming) (reversible) | Adenosine 5-monophosphate + Diphosphate, Pyrophosphate + L-Valyl-tRNA(Val) → Adenosine 5-triphosphate + L-Valine + tRNA(Val) | chloroplast | - | ATBla_1_5G24510 | -
L-lysine:tRNALys ligase (AMP-forming) | Adenosine 5-triphosphate + tRNA(Lys) + Lysine → Adenosine 5-monophosphate + Diphosphate, Pyrophosphate + L-Lysyl-tRNA | chloroplast | - | - | -
L-Methionine:tRNAMet ligase (AMP-forming) | Adenosine 5-triphosphate + L-Methionine + tRNA(Met) → Adenosine 5-monophosphate + Diphosphate, Pyrophosphate + L-Methionyl-tRNA | chloroplast | - | ATBla_1_3G50960 | -
L-phenylalanine:tRNA(Ala) ligase (AMP-forming) | Adenosine 5-triphosphate + tRNA(Phe) + Phenylalanine → Adenosine 5-monophosphate + Diphosphate, Pyrophosphate + L-Phenylalanyl-tRNA(Phe) | chloroplast | - | - | -
L-proline:tRNA(Pro) ligase (AMP-forming) | Adenosine 5-triphosphate + L-Proline + tRNA(Pro) → Adenosine 5-monophosphate + Diphosphate, Pyrophosphate + L-Prolyl-tRNA(Pro) | chloroplast | - | ATBla_1_5G51260 | -
L-serine:tRNA(Ser) ligase (AMP-forming) | Adenosine 5-triphosphate + tRNA(Ser) + Serine → Adenosine 5-monophosphate + Diphosphate, Pyrophosphate + L-Seryl-tRNA(Ser) | chloroplast | - | - | -
L-threonine:tRNA(Thr) ligase (AMP-forming) | Adenosine 5-triphosphate + L-Threonine + tRNA(Thr) → Adenosine 5-monophosphate + Diphosphate, Pyrophosphate + L-Threonyl-tRNA(Thr) | chloroplast | - | - | -
L-Tryptophan -tRNA(Trp) ligase (AMP-forming) | Adenosine 5-triphosphate + L-Tryptophan + tRNA(Trp) → Adenosine 5-monophosphate + Diphosphate, Pyrophosphate + L-Tryptophanyl-tRNA(Trp) | chloroplast | - | ATBla_1_2G25390 | -
L-Valine:tRNAVal ligase (AMP-forming) | Adenosine 5-triphosphate + L-Valine + tRNA(Val) → Adenosine 5-monophosphate + Diphosphate, Pyrophosphate + L-Valyl-tRNA(Val) | chloroplast | - | ATBla_1_5G24510 | -
L-aspartate:tRNA(Asp) ligase (AMP-forming) | Adenosine 5-triphosphate + Aspartate + tRNA(Asp) → Adenosine 5-monophosphate + Diphosphate, Pyrophosphate + L-Aspartyl-tRNA(Asp) | chloroplast | - | - | -

Genes: ATBla_1_3G11740, ATBla_1_5G29650, ATBla_1_4G24470, ATBla_1_2G30450, ATBla_1_3G43890, ATBla_1_5G48040, ATBla_1_3G50960, ATBla_1_5G51260, ATBla_1_2G25390, ATBla_1_5G24510

Subsystem: Aminoacyl-tRNA biosynthesis